AGORA2 Campylobacter coli 1961: Peptide metabolism
Organism: Campylobacter coli 1961
18 reactions and 3 genes.

1. Hydrolysis of L-alanyl-L-aspartate, EC 3.4.11.23
   L-alanyl-L-aspartate + H2O <=> L-alanine + L-aspartate  (cytosol)
   Genes: CCO67_RS03780 or CCO67_RS05310 or CCO67_RS05240
   MetaNetX MNXR63966

2. Hydrolysis of L-alanyl-L-glutamine, EC 3.4.11.23
   L-alanyl-L-glutamine + H2O <=> L-alanine + L-glutamine  (cytosol)
   Genes: CCO67_RS03780 or CCO67_RS05310 or CCO67_RS05240
   MetaNetX MNXR63967

3. Hydrolysis of L-alanyl-L-glutamate, EC 3.4.11.23
   L-alanyl-L-glutamate + H2O <=> L-alanine + L-glutamate  (cytosol)
   Genes: CCO67_RS03780 or CCO67_RS05310 or CCO67_RS05240
   MetaNetX MNXR46338

4. Hydrolysis of L-alanylglycine, EC 3.4.11.23
   L-alanylglycine + H2O <=> L-alanine + Glycine  (cytosol)
   Genes: CCO67_RS03780 or CCO67_RS05310 or CCO67_RS05240
   MetaNetX MNXR63968

5. Hydrolysis of L-alanyl-L-histidine, EC 3.4.11.23
   L-alanyl-L-histidine + H2O <=> L-alanine + L-histidine  (cytosol)
   Genes: CCO67_RS03780 or CCO67_RS05310 or CCO67_RS05240
   MetaNetX MNXR63969

6. Hydrolysis of L-alanyl-L-leucine, EC 3.4.11.23
   L-alanyl-L-leucine + H2O <=> L-alanine + L-leucine  (cytosol)
   Genes: CCO67_RS03780 or CCO67_RS05310 or CCO67_RS05240
   MetaNetX MNXR14387

7. Hydrolysis of L-alanyl-L-threonine, EC 3.4.11.23
   L-alanyl-L-threonine + H2O <=> L-alanine + L-threonine  (cytosol)
   Genes: CCO67_RS03780 or CCO67_RS05310 or CCO67_RS05240
   MetaNetX MNXR80879

8. Hydrolysis of L-methionyl-L-alanine, EC 3.4.11.23
   H2O + L-methionyl-L-alanine <=> L-alanine + L-methionine  (cytosol)
   Genes: CCO67_RS03780 or CCO67_RS05310 or CCO67_RS05240
   MetaNetX MNXR80876

9. Hydrolysis of Glycyl-L-methionine, EC 3.4.11.23
   Glycyl-L-methionine + H2O <=> Glycine + L-methionine  (cytosol)
   Genes: CCO67_RS03780 or CCO67_RS05310 or CCO67_RS05240
   MetaNetX MNXR63965

10. Hydrolysis of Glycyl-L-asparagine, EC 3.4.11.23
   Glycyl-L-asparagine + H2O <=> L-asparagine + Glycine  (cytosol)
   Genes: CCO67_RS03780 or CCO67_RS05310 or CCO67_RS05240
   MetaNetX MNXR63971

11. Hydrolysis of Glycyl-L-aspartate, EC 3.4.11.23
   Glycyl-L-aspartate + H2O <=> L-aspartate + Glycine  (cytosol)
   Genes: CCO67_RS03780 or CCO67_RS05310 or CCO67_RS05240
   MetaNetX MNXR63975

12. Hydrolysis of Glycyl-L-glutamine, EC 3.4.11.23
   Glycyl-L-glutamine + H2O <=> L-glutamine + Glycine  (cytosol)
   Genes: CCO67_RS03780 or CCO67_RS05310 or CCO67_RS05240
   MetaNetX MNXR63972

13. Hydrolysis of Glycyl-L-glutamate, EC 3.4.11.23
   Glycyl-L-glutamate + H2O <=> L-glutamate + Glycine  (cytosol)
   Genes: CCO67_RS03780 or CCO67_RS05310 or CCO67_RS05240
   MetaNetX MNXR63973

14. Hydrolysis of Glycylleucine, EC 3.4.11.2
   Glycylleucine + H2O <=> Glycine + L-leucine  (cytosol)
   Genes: CCO67_RS03780 or CCO67_RS05310 or CCO67_RS05240
   MetaNetX MNXR100349

15. Hydrolysis of Glycylphenylalanine, EC 3.4.11.2
   Glycylphenylalanine + H2O <=> Glycine + L-phenylalanine  (cytosol)
   Genes: CCO67_RS03780 or CCO67_RS05310 or CCO67_RS05240
   MetaNetX MNXR100357

16. Hydrolysis of Prolylglycine, EC 3.4.13.18
   Glycylproline + H2O <=> Glycine + L-proline  (cytosol)
   Genes: CCO67_RS03780 or CCO67_RS05310 or CCO67_RS05240
   MetaNetX MNXR100360

17. Hydrolysis of Glycyl-L-tyrosine, EC 3.4.11.23
   Glycyl-L-tyrosine + H2O <=> Glycine + L-tyrosine  (cytosol)
   Genes: CCO67_RS03780 or CCO67_RS05310 or CCO67_RS05240
   MetaNetX MNXR29607

18. Gly-Cys aminopeptidase
   Gly-Cys + H2O => L-cysteine + Glycine  (cytosol)
   Genes: CCO67_RS03780 or CCO67_RS05310 or CCO67_RS05240
   MetaNetX MNXR29604